One subsystem of AGORA2 Staphylococcus aureus LVP2, a genome-scale metabolic model of Staphylococcus aureus LVP2, version 2.01: 4 reactions and 3 genes.

reaction | equation | compartment | EC | gene rule | PMID
Aminobutyraldehyde Dehydrogenase | 4-Aminobutanal + H2O + NAD+ => 4-Aminobutanoate + 2 H+ + NADH | cytosol | 1.2.1.-, 1.2.1.19, 1.2.1.3 | G349_RS0102585 or G349_RS0110325 | -
4-Aminobutyraldehyde:nad[c]+ oxidoreductase | 4-Aminobutanal + H2O + NADP+ <=> 4-Aminobutanoate + 2 H+ + NADPH | cytosol | 1.2.1.3 | G349_RS0110325 or G349_RS0102585 | -
Aspartate 1-Decarboxylase | L-aspartate + H+ => beta-alanine + CO2 | cytosol | 4.1.1.11, 4.1.1.15 | 1278072.4.631.peg | -
Beta-Aminopropion Aldehyde:NAD+ Oxidoreductase | beta-Aminopropion aldehyde + H2O + NAD+ => beta-alanine + 2 H+ + NADH | cytosol | - | G349_RS0102585 or G349_RS0110325 | -

Genes: G349_RS0102585, G349_RS0110325, 1278072.4.631.peg

Subsystem: Beta-alanine metabolism